One subsystem of AGORA2 Ureaplasma parvum serovar 6 str ATCC 27818, a genome-scale metabolic model of Ureaplasma parvum serovar 6 str ATCC 27818, version 2.01: 3 reactions and 2 genes.

1. Retinol Isomerase (11-Cis), EC 5.2.1.7
   All-trans-Retinol <-> 11-cis-retinol  (cytosol)
   Genes: WP_006688831.1

2. Long-Chain-Alcohol O-Fatty-Acyltransferase, EC 2.3.1.75, 2.3.1.76, 2.3.1.135
   Palmitoyl-CoA (n-C16:0CoA) + 11-cis-retinol <-> 11-Cis-Retinyl-Palmitate + CoA  (cytosol)
   Genes: UPA6_RS00250

3. Acyl-CoA:retinol O-acyltransferase
   Acyl coenzyme A + All-trans-Retinol <-> Retinyl Ester + CoA + H+  (cytosol)
   Genes: UPA6_RS00250

Genes: UPA6_RS00250, WP_006688831.1

Subsystem: Vitamin A metabolism